One subsystem of AGORA2 Salmonella enterica subsp enterica serovar Heidelberg str 41563, a genome-scale metabolic model of Salmonella enterica subsp enterica serovar Heidelberg str 41563, version 2.01: 3 reactions and 3 genes.

1. 2-Isopentenyl-diphosphate:ATP delta2-isopentenyltransferase
   ATP + Dimethylallyl diphosphate + proton ⇌ Isopentenyladenosine-5-triphosphate + Diphosphate  (cytosol)
   Genes: WP_000764711.1 or SEEH1563_RS28965

2. O-Acetyl-L-serine acetate-lyase (adding N6-substituted adenine)
   O-Acetyl-L-serine + trans-Zeatin ⇌ Acetate + proton + Lupinate  (cytosol)
   Genes: WP_001109233.1

3. 2-Isopentenyl-diphosphate:ADP delta2-isopentenyltransferase
   ADP + Dimethylallyl diphosphate + proton ⇌ Isopnetenyladenosine-5-diphosphate + Diphosphate  (cytosol)
   Genes: SEEH1563_RS28965 or WP_000764711.1

Subsystem: Zeatin biosynthesis